One subsystem of 2676752.3 (emmamglass/Gardnerella_Pangenome), a genome-scale metabolic model of Bifidobacteriaceae bacterium NR044: 6 reactions and 9 genes.
The model file names no subsystems; reactions are grouped by the subsystem or pathway that their identifiers have in BiGG, VMH, KEGG or MetaCyc, so a group may be only a fragment of its pathway.
Identifiers like ctc:CTC_01943 are KEGG genes, often of other species, which seem to stand in for this genome's matching genes.

1. Phosphatidylglycerol:Membrane-Derived-Oligosaccharide-D-Glucose Glycerophosphotransferase, EC 2.7.8.20
   Phosphatidylglycerol + Diglucosyl-diacylglycerol <=> Glycerophosphoglycoglycerolipid + 1,2-Diacyl-sn-glycerol  (cytosol)
   Genes: ctc:CTC_01943

2. ATP:1,2-diacylglycerol 3-phosphotransferase, EC 2.7.1.107
   ATP + 1,2-Diacyl-sn-glycerol <=> 1,2-diacyl-sn-glycerol 3-phosphate + ADP + H+  (cytosol)
   Genes: bado:BBMN23_0398 or apr:Apre_0330

3. Acyl-Coa:1-Acyl-Sn-Glycerol-3-Phosphate 2-O-Acyltransferase, EC 2.3.1.51
   CoA + 2 H+ + 1,2-diacyl-sn-glycerol 3-phosphate <=> 1-Acyl-sn-glycerol 3-phosphate + Acyl-CoA  (cytosol)
   Genes: gva:HMPREF0424_0688 or aey:CDG81_06980

4. Acyl-Coa:1,2-Diacyl-Sn-Glycerol O-Acyltransferase, EC 2.3.1.20
   Triglyceride + CoA <=> Acyl-CoA + 1,2-Diacyl-sn-glycerol  (cytosol)
   Genes: ccn:H924_12100

5. UDPglucose:1,2-diacylglycerol 3-D-glucosyltransferase, EC 2.4.1.157, 2.4.1.336
   UDP-glucose + 1,2-Diacyl-sn-glycerol <=> Glcbeta1->3acyl2Gro + UDP  (cytosol)
   Genes: gva:HMPREF0424_1138

6. Sn-Glycerol-3-Phosphate Phosphohydrolase, EC 3.1.3.21
   Glycerol-3-phosphate + H2O => Glycerol + Phosphate  (cytosol)
   Genes: gom:D7316_01316 or gva:HMPREF0424_0678

Subsystem: Glycerolipid metabolism